A KEGG organism pathway
Organism: Caldicellulosiruptor acetigenus I77R1B (Prokaryotes > Bacteria > other Bacillota > Caldicellulosiruptor)
Genes are placed on KEGG's reference pathway by orthology. The organism may not use every step.

Reaction sequence 1
1) L-Glutamine => Carbamoyl phosphate. 2 ATP + L-Glutamine + HCO3- + H2O <=> 2 ADP + Orthophosphate + L-Glutamate + Carbamoyl phosphate (R00575, EC 6.3.5.5). Catalysed by carbamoyl-phosphate synthase large subunit: Calkr_1372, Calkr_1571; carbamoyl-phosphate synthase small subunit: Calkr_1570.
2) Carbamoyl phosphate => N-Carbamoyl-L-aspartate. Carbamoyl phosphate + L-Aspartate <=> Orthophosphate + N-Carbamoyl-L-aspartate (R01397, EC 2.1.3.2). Catalysed by aspartate carbamoyltransferase catalytic subunit: Calkr_1369.
3) N-Carbamoyl-L-aspartate <=> (S)-Dihydroorotate. (S)-Dihydroorotate + H2O <=> N-Carbamoyl-L-aspartate (R01993, EC 3.5.2.3). Catalysed by dihydroorotase: Calkr_1370.
4) (S)-Dihydroorotate <=> Orotate. (S)-Dihydroorotate + NAD+ <=> Orotate + H+ + NADH (R01869, EC 1.3.1.14). Catalysed by dihydroorotate dehydrogenase electron transfer subunit: Calkr_1373; dihydroorotate dehydrogenase (NAD+) catalytic subunit: Calkr_1374.
5) Orotate + 5-Phospho-alpha-D-ribose 1-diphosphate <=> Orotidine 5'-phosphate. Orotidine 5'-phosphate + Diphosphate <=> Orotate + 5-Phospho-alpha-D-ribose 1-diphosphate (R01870, EC 2.4.2.10). Catalysed by orotate phosphoribosyltransferase: Calkr_1376.
6) Orotidine 5'-phosphate => UMP. Orotidine 5'-phosphate <=> UMP + CO2 (R00965, EC 4.1.1.23). Catalysed by orotidine-5'-phosphate decarboxylase: Calkr_1371.

Reaction sequence 2 (genes listed for only part of it)
1) UMP <=> UDP. ATP + UMP <=> ADP + UDP (R00158, EC 2.7.4.22). Catalysed by uridylate kinase: Calkr_0858.
2) UDP <=> UTP. Reaction R00156. No gene is listed for this step.
3) UTP => CTP. ATP + UTP + Ammonia <=> ADP + Orthophosphate + CTP (R00571, EC 6.3.4.2). Catalysed by CTP synthase: Calkr_2462. Alternatively: ATP + UTP + L-Glutamine + H2O <=> ADP + Orthophosphate + CTP + L-Glutamate (R00573, EC 6.3.4.2). Catalysed by CTP synthase: Calkr_2462.
4) CTP <=> CDP. Reaction R00570. No gene is listed for this step.

Reaction sequence 3 (genes listed for only part of it)
1) UDP => dUDP. Reaction R02018. No gene is listed for this step.
2) dUDP <=> dUTP. Reaction R02331. No gene is listed for this step.
3) dUTP => dUMP. dUTP + H2O <=> dUMP + Diphosphate (R02100, EC 3.6.1.23). Catalysed by dUTP diphosphatase: Calkr_1403.
4) dUMP => dTMP. 5,10-Methylenetetrahydrofolate + dUMP + NADPH + H+ <=> Tetrahydrofolate + dTMP + NADP+ (R06613, EC 2.1.1.148). Catalysed by thymidylate synthase (FAD): Calkr_0521.
5) dTMP => dTDP. ATP + dTMP <=> ADP + dTDP (R02094, EC 2.7.4.9). Catalysed by dTMP kinase: Calkr_1809.
6) dTDP <=> dTTP. Reaction R02093. No gene is listed for this step.

Further reactions
  Uracil => UMP. UMP + Diphosphate <=> Uracil + 5-Phospho-alpha-D-ribose 1-diphosphate (R00966, EC 2.4.2.9). Catalysed by uracil phosphoribosyltransferase: Calkr_0591; pyrimidine operon attenuation protein / uracil phosphoribosyltransferase: Calkr_1367.
  Uridine => UMP. ATP + Uridine <=> ADP + UMP (R00964, EC 2.7.1.48). Catalysed by uridine kinase: Calkr_0537.
  Uridine => UMP. UTP + Uridine <=> UDP + UMP (R00967). Catalysed by uridine kinase: Calkr_0537.
  Uridine => UMP. GTP + Uridine <=> GDP + UMP (R00968, EC 2.7.1.48). Catalysed by uridine kinase: Calkr_0537.
  Uridine => UMP. ITP + Uridine <=> IDP + UMP (R00970). Catalysed by uridine kinase: Calkr_0537.
  Uridine <=> Uracil. Uridine + Orthophosphate <=> Uracil + alpha-D-Ribose 1-phosphate (R01876, EC 2.4.2.2). Catalysed by pyrimidine-nucleoside phosphorylase: Calkr_0897.
  Uridine => UMP. dGTP + Uridine <=> dGDP + UMP (R01880). Catalysed by uridine kinase: Calkr_0537.
  Uridine => UMP. dTTP + Uridine <=> dTDP + UMP (R02097). Catalysed by uridine kinase: Calkr_0537.
  Uridine => UMP. dCTP + Uridine <=> dCDP + UMP (R02327). Catalysed by uridine kinase: Calkr_0537.
  Uridine => UMP. dUTP + Uridine <=> dUDP + UMP (R02332). Catalysed by uridine kinase: Calkr_0537.
  dUMP => dUDP. ATP + dUMP <=> ADP + dUDP (R02098, EC 2.7.4.9). Catalysed by dTMP kinase: Calkr_1809.
  Deoxyuridine => dUMP. ATP + Deoxyuridine <=> ADP + dUMP (R02099, EC 2.7.1.21). Catalysed by thymidine kinase: Calkr_2153.
  Deoxyuridine <=> Uracil. Deoxyuridine + Orthophosphate <=> Uracil + 2-Deoxy-D-ribose 1-phosphate (R02484, EC 2.4.2.2). Catalysed by pyrimidine-nucleoside phosphorylase: Calkr_0897.
  Thymidine => dTMP. ATP + Thymidine <=> ADP + dTMP (R01567, EC 2.7.1.21). Catalysed by thymidine kinase: Calkr_2153.
  Thymidine <=> Thymine + 2-Deoxy-D-ribose 1-phosphate. Thymidine + Orthophosphate <=> Thymine + 2-Deoxy-D-ribose 1-phosphate (R01570, EC 2.4.2.2). Catalysed by pyrimidine-nucleoside phosphorylase: Calkr_0897.
  dTTP => dTMP. dTTP + H2O <=> dTMP + Diphosphate (R11323, EC 3.6.1.9, 3.6.1.-). Catalysed by nucleoside triphosphate diphosphatase: Calkr_0605; nucleoside triphosphate pyrophosphatase: Calkr_1285.
  UTP => UMP. UTP + H2O <=> UMP + Diphosphate (R00662, EC 3.6.1.9, 3.6.1.-). Catalysed by nucleoside triphosphate diphosphatase: Calkr_0605; nucleoside triphosphate pyrophosphatase: Calkr_1285.
  UTP => dUTP. UTP + Formate <=> dUTP + CO2 + H2O (R11635, EC 1.1.98.6). Catalysed by ribonucleoside-triphosphate reductase (formate): Calkr_0555.
  CTP => CMP. CTP + H2O <=> CMP + Diphosphate (R00515, EC 3.6.1.9, 3.6.1.-). Catalysed by nucleoside triphosphate diphosphatase: Calkr_0605; nucleoside triphosphate pyrophosphatase: Calkr_1285.
  Cytosine <=> Cytidine. Cytidine + Orthophosphate <=> Cytosine + alpha-D-Ribose 1-phosphate (R02296, EC 2.4.2.2). Catalysed by pyrimidine-nucleoside phosphorylase: Calkr_0897.
  Cytidine => CMP. ATP + Cytidine <=> ADP + CMP (R00513, EC 2.7.1.48). Catalysed by uridine kinase: Calkr_0537.
  Cytidine => CMP. UTP + Cytidine <=> UDP + CMP (R00516). Catalysed by uridine kinase: Calkr_0537.
  CMP <=> CDP. ATP + CMP <=> ADP + CDP (R00512, EC 2.7.4.25). Catalysed by CMP/dCMP kinase: Calkr_1312.
  dCMP => dUMP. dCMP + H2O <=> dUMP + Ammonia (R01663, EC 3.5.4.12). Catalysed by dCMP deaminase: Calkr_0592.
  dCMP <=> dCDP. ATP + dCMP <=> ADP + dCDP (R01665, EC 2.7.4.25). Catalysed by CMP/dCMP kinase: Calkr_1312.
  Deoxycytidine => Deoxyuridine. Deoxycytidine + H2O <=> Deoxyuridine + Ammonia (R02485, EC 3.5.4.5). Catalysed by cytidine deaminase: Calkr_0895.
  Cytidine => CMP. GTP + Cytidine <=> GDP + CMP (R00517, EC 2.7.1.48). Catalysed by uridine kinase: Calkr_0537.
  Cytidine => CMP. dATP + Cytidine <=> dADP + CMP (R01548). Catalysed by uridine kinase: Calkr_0537.
  Cytidine => Uridine. Cytidine + H2O <=> Uridine + Ammonia (R01878, EC 3.5.4.5). Catalysed by cytidine deaminase: Calkr_0895.
  Cytidine => CMP. dGTP + Cytidine <=> dGDP + CMP (R02091). Catalysed by uridine kinase: Calkr_0537.
  Cytidine => CMP. dCTP + Cytidine <=> dCDP + CMP (R02371). Catalysed by uridine kinase: Calkr_0537.
  Cytidine => CMP. dUTP + Cytidine <=> dUDP + CMP (R02372). Catalysed by uridine kinase: Calkr_0537.
  CTP => dCTP. CTP + Formate <=> dCTP + CO2 + H2O (R11636, EC 1.1.98.6). Catalysed by ribonucleoside-triphosphate reductase (formate): Calkr_0555.
  2',3'-Cyclic UMP => 3'-UMP. 2',3'-Cyclic UMP + H2O <=> 3'-UMP (R03538, EC 3.1.4.16). Catalysed by 2',3'-cyclic-nucleotide 2'-phosphodiesterase: Calkr_0975.
  2',3'-Cyclic CMP => 3'-CMP. 2',3'-Cyclic CMP + H2O <=> 3'-CMP (R03929, EC 3.1.4.16). Catalysed by 2',3'-cyclic-nucleotide 2'-phosphodiesterase: Calkr_0975.

The pathway described above: Pyrimidine metabolism - Caldicellulosiruptor acetigenus I77R1B
KEGG pathway cki00240
Class: Metabolism > Nucleotide metabolism
